One subsystem of ModelinRefCondition_mgdg180_c (bgoli/cbmpy-dev), a genome-scale metabolic model of an organism or community that the file does not name: 11 reactions.
The model file names no subsystems; reactions are grouped by the subsystem or pathway that their identifiers have in BiGG, VMH, KEGG or MetaCyc, so a group may be only a fragment of its pathway.

1. Mehler reaction, EC 1.6.3.2
   H+ + 0.5 O2 + NADPH → H2O + NADP+  (cytosol)

2. photosystem I (ferrocytochrome)
   2 Ferrocytochrome c6 [thylakoid lumen] + 2 Oxidized ferredoxin [cytosol] + 2 Photon [cytosol] → 2 Ferricytochrome c6 [thylakoid lumen] + 2 Reduced ferredoxin [cytosol]

3. ferredoxin---NADP+ reductase, EC 1.18.1.2
   H+ + NADP+ + 2 Reduced ferredoxin ⇌ NADPH + 2 Oxidized ferredoxin  (cytosol)

4. photosystem I (plastocyanin)
   2 Plastocyanin(Cu+) [thylakoid lumen] + 2 Oxidized ferredoxin [cytosol] + 2 Photon [cytosol] → 2 Plastocyanin(Cu2+) [thylakoid lumen] + 2 Reduced ferredoxin [cytosol]

5. Cyclic Electron Flow
   2 H+ [cytosol] + Plastoquinone [thylakoid lumen] + 2 Reduced ferredoxin [cytosol] → Plastoquinol [thylakoid lumen] + 2 Oxidized ferredoxin [cytosol]

6. cytochrome oxidase bd (plastocianine-8_ 2 protons) (lumen)
   Plastoquinol + 0.5 O2 → Plastoquinone + H2O  (thylakoid lumen)

7. photosystem II
   2 H+ [cytosol] + Plastoquinone [thylakoid lumen] + H2O [thylakoid lumen] + 2 Photon [cytosol] → 2 H+ [thylakoid lumen] + Plastoquinol [thylakoid lumen] + 0.5 O2 [thylakoid lumen]

8. cytochrome b6/f complex
   2 H+ [cytosol] + Plastoquinol [thylakoid lumen] + 2 Plastocyanin(Cu2+) [thylakoid lumen] → 4 H+ [thylakoid lumen] + Plastoquinone [thylakoid lumen] + 2 Plastocyanin(Cu+) [thylakoid lumen]

9. cytochrome c oxidase, synechocystis (2 protons)
   4 H+ [cytosol] + 2 Plastocyanin(Cu+) [thylakoid lumen] + 0.5 O2 [thylakoid lumen] → 2 H+ [thylakoid lumen] + 2 Plastocyanin(Cu2+) [thylakoid lumen] + H2O [thylakoid lumen]

10. cytochrome b6/f complex
   2 H+ [cytosol] + 2 Ferricytochrome c6 [thylakoid lumen] + Plastoquinol [thylakoid lumen] → 4 H+ [thylakoid lumen] + 2 Ferrocytochrome c6 [thylakoid lumen] + Plastoquinone [thylakoid lumen]

11. cytochrome c oxidase, synechocystis (2 protons)
   4 H+ [cytosol] + 2 Ferrocytochrome c6 [thylakoid lumen] + 0.5 O2 [thylakoid lumen] → 2 H+ [thylakoid lumen] + 2 Ferricytochrome c6 [thylakoid lumen] + H2O [thylakoid lumen]

Subsystem: Photosynthesis